One subsystem of HealthyGEM (ssbio/Alveolar-Macrophage), a genome-scale metabolic model of Homo sapiens: 88 reactions and 110 genes.

1. ADP phosphohydrolase, EC 3.6.1.5, 3.6.1.6
   ADP + H2O => AMP + H+ + Pi  (cytosol)
   Genes: ENTPD2 or ENTPD1 or ENTPD3 or CANT1 or ENTPD5 or ENTPD4 or ENTPD6
   Evidence: PMID 11278936

2. ATP diphosphate-lyase (cyclizing, EC 4.6.1.1, 4.6.1.2
   ATP => cAMP + PPi  (cytosol)
   Genes: (GUCY1B1 and GUCY1A1) or GUCY2C or ADCY2 or GUCY2F or ADCY7 or GUCY2D or ADCY3 or ADCY10 or GUCY1A2 or ADCY8 or NPR2 or ADCY9 or ADCY1 or NPR1 or ADCY6
   Evidence: PMID 10966920, 15659711

3. adenosine 3',5'-phosphate 5'-nucleotidohydrolase, EC 3.1.4.17
   cAMP + H2O => AMP + H+  (cytosol)
   Genes: PDE4A or PDE8A or PDE6C or PDE4C or COX7A2 or PDE8B or PDE4D or PDE1A or PDE1B or PDE11A or PDE6A or PDE6B or PDE5A or PDE6H or PDE3B or PDE1C or PDE9A or PDE7B or PDE3A or PDE4B or PDE6G or PDE2A
   Evidence: PMID 10441464, 11368177, 14604994, 17324123, 3007144

4. ATP:AMP phosphotransferase, EC 2.7.4.3
   2 ADP <=> AMP + ATP  (cytosol)
   Genes: AK2 or AK6 or AK1 or AK5 or AK4
   Evidence: PMID 16798851, 1969292, 211388, 6182143, 6244157

5. ATP:AMP phosphotransferase, EC 2.7.4.3
   2 ADP <=> AMP + ATP  (mitochondria)
   Genes: AK2 or AK6 or AK1 or AK5 or AK4
   Evidence: PMID 16798851, 1969292, 211388, 6182143, 6244157

6. adenosine 5'-monophosphate phosphohydrolase, EC 3.1.3.5
   AMP + H2O => adenosine + Pi  (cytosol)
   Genes: ACP3 or NT5C2 or NT5C or NT5E or NT5M
   Evidence: PMID 1550832

7. ATP:adenosine 5'-phosphotransferase, EC 2.7.1.20, 2.7.1.74
   adenosine + ATP => ADP + AMP + H+  (cytosol)
   Genes: ADK or DCK
   Evidence: PMID 132087, 3030413, 6315069

8. Adenosine aminohydrolase, EC 3.5.4.4
   adenosine + H2O => inosine + NH3  (cytosol)
   Genes: ADA2 or ADA
   Evidence: PMID 15016824

9. inosine:phosphate alpha-D-ribosyltransferase, EC 2.4.2.1
   inosine + Pi <=> hypoxanthine + ribose-1-phosphate  (cytosol)
   Genes: PNP
   Evidence: PMID 2301, 37803

10. IMP:diphosphate phospho-D-ribosyltransferase, EC 2.4.2.8
   hypoxanthine + PRPP => IMP + PPi  (cytosol)
   Genes: HPRT1
   Evidence: PMID 16861950

11. IMP 1,2-hydrolase (decyclizing), EC 3.5.4.10
   FAICAR <=> H2O + IMP  (cytosol)
   Genes: ATIC
   Evidence: PMID 8567683, 9332377

12. IMP:NAD+ oxidoreductase, EC 1.1.1.205
   H2O + IMP + NAD+ => H+ + NADH + xanthosine-5-phosphate  (cytosol)
   Genes: IMPDH1 or IMPDH2
   Evidence: PMID 4371273

13. Xanthosine-5'-phosphate:L-glutamine amido-ligase (AMP-forming), EC 6.3.5.2
   ATP + glutamine + H2O + xanthosine-5-phosphate => AMP + glutamate + GMP + 2 H+ + PPi  (cytosol)
   Genes: GMPS
   Evidence: PMID 3436958, 6260205, 8089153

14. ATP:GMP phosphotransferase, EC 2.7.4.8
   ADP + GDP <=> ATP + GMP  (cytosol)
   Genes: GUK1
   Evidence: PMID 8663313

15. inosine-5'-phosphate:NADP+ oxidoreductase (aminating), EC 1.7.1.7
   GMP + H+ + NADPH => IMP + NADP+ + NH3  (cytosol)
   Genes: GMPR2 or GMPR
   Evidence: PMID 12009299, 12669231

16. IMP:L-aspartate ligase (GDP-forming), EC 6.3.4.4
   aspartate + GTP + IMP => adenylosuccinate + GDP + 2 H+ + Pi  (cytosol)
   Genes: ADSS2
   Evidence: PMID 1592113

17. N6-(1,2-dicarboxyethyl)AMP AMP-lyase (fumarate-forming), EC 4.3.2.2
   AMP + fumarate <=> adenylosuccinate  (cytosol)
   Genes: TNRC6B or ADSL
   Evidence: PMID 1872474

18. inosine 5'-monophosphate phosphohydrolase, EC 3.1.3.5
   H2O + IMP => inosine + Pi  (cytosol)
   Genes: ACP3 or NT5C2 or NT5C or NT5E or NT5M
   Evidence: PMID 11690631, 7999131

19. guanosine 5'-monophosphate phosphohydrolase, EC 3.1.3.5
   GMP + H2O => guanosine + Pi  (cytosol)
   Genes: ACP3 or NT5C2 or NT5C or NT5E or NT5M
   Evidence: PMID 10899995

20. guanosine:phosphate alpha-D-ribosyltransferase, EC 2.4.2.15, 2.4.2.1
   guanosine + Pi <=> guanine + ribose-1-phosphate  (cytosol)
   Genes: PNP
   Evidence: PMID 2301, 37803

21. GMP:diphosphate 5-phospho-alpha-D-ribosyltransferase, EC 2.4.2.8
   guanine + PRPP => GMP + PPi  (cytosol)
   Genes: HPRT1
   Evidence: PMID 15178494, 17081813, 7402756

22. Deoxyguanosine:orthophosphate ribosyltransferase, EC 2.4.2.1, 2.4.2.4
   2-deoxy-D-ribose-1-phosphate + guanine <=> deoxyguanosine + Pi  (cytosol)
   Genes: PNP
   Evidence: PMID 2301, 37803

23. ATP:deoxyguanosine 5'-phosphotransferase, EC 2.7.1.113
   ATP + deoxyguanosine => ADP + dGMP + H+  (cytosol)
   Genes: DGUOK
   Evidence: PMID 15748706

24. 2'-deoxyguanosine 5'-monophosphate phosphohydrolase, EC 3.1.3.5
   dGMP + H2O => deoxyguanosine + Pi  (cytosol)
   Genes: ACP3 or NT5C2 or NT5C or NT5E or NT5M
   Evidence: PMID 11690631, 17405878, 6284244, 7999131

25. ATP:dGMP phosphotransferase, EC 2.7.4.8
   ADP + dGDP <=> ATP + dGMP  (cytosol)
   Genes: GUK1
   Evidence: PMID 164875, 211390, 3024975, 4307347, 5552394

26. xanthosine:orthophosphate ribosyltransferase, EC 2.4.2.1
   Pi + xanthosine <=> ribose-1-phosphate + xanthine  (cytosol)
   Genes: PNP
   Evidence: PMID 2301, 37803

27. xanthine:NAD+ oxidoreductase, EC 1.17.1.4
   H2O + NAD+ + xanthine => H+ + NADH + urate  (cytosol)
   Genes: XDH
   Evidence: PMID 11246119, 12632927

28. MAR06602, EC 1.11.1.7
   H2O2 + urate <=> alloxan + 2 H+ + urea  (cytosol)
   Genes: PRDX6 or EPX or PXDN or LPO
   Evidence: PMID 10600166

29. MAR06606
   ascorbate + urate radical <=> urate + monodehydroascorbate  (cytosol)
   Evidence: PMID 8325534

30. MAR03167, EC 2.5.1.18
   urate => H+ + urate radical  (cytosol)
   Evidence: PMID 8325534

31. Xanthine:oxygen oxidoreductase, EC 1.17.3.2
   H2O + O2 + xanthine => H2O2 + urate  (cytosol)
   Genes: XDH
   Evidence: PMID 16087479, 1643670, 16756494, 18600557, 8343533

32. XMP:pyrophosphate phosphoribosyltransferase, EC 2.4.2.22
   PRPP + xanthine => PPi + xanthosine-5-phosphate  (cytosol)
   Genes: HPRT1

33. Xanthosine-5'-phosphate:ammonia ligase (AMP-forming), EC 6.3.4.1
   ATP + NH3 + xanthosine-5-phosphate => AMP + GMP + H+ + PPi  (cytosol)
   Genes: GMPS
   Evidence: PMID 6260205, 6698284, 7559506, 7706277, 8089153

34. xanthosine 5'-phosphate phosphohydrolase, EC 3.1.3.5
   H2O + xanthosine-5-phosphate => Pi + xanthosine  (cytosol)
   Genes: ACP3 or NT5C2 or NT5C or NT5E or NT5M
   Evidence: PMID 11690631, 17405878, 6284244, 7999131

35. hypoxanthine:NAD+ oxidoreductase, EC 1.17.1.4
   H2O + hypoxanthine + NAD+ => H+ + NADH + xanthine  (cytosol)
   Genes: XDH
   Evidence: PMID 2713424, 8248161

36. Hypoxanthine:oxygen oxidoreductase, EC 1.17.3.2
   H2O + hypoxanthine + O2 => H2O2 + xanthine  (cytosol)
   Genes: XDH
   Evidence: PMID 11993848, 1643670, 3010873, 8343533

37. Deoxyinosine:orthophosphate ribosyltransferase, EC 2.4.2.1, 2.4.2.4
   2-deoxy-D-ribose-1-phosphate + hypoxanthine <=> deoxyinosine + Pi  (cytosol)
   Genes: PNP
   Evidence: PMID 2301, 37803

38. adenosine 5'-monophosphate phosphohydrolase, EC 3.1.3.5
   AMP + H2O => adenosine + Pi  (extracellular)
   Genes: ACP3 or NT5C2 or NT5C or NT5E or NT5M
   Evidence: PMID 1550832

39. Adenosine aminohydrolase, EC 3.5.4.4
   adenosine + H2O => inosine + NH3  (extracellular)
   Genes: ADA2 or ADA
   Evidence: PMID 15016824

40. adenosine 5'-monophosphate phosphohydrolase, EC 3.1.3.5
   AMP + H2O => adenosine + Pi  (mitochondria)
   Genes: ACP3 or NT5C2 or NT5C or NT5E or NT5M
   Evidence: PMID 1550832

41. GTP diphosphate-lyase (cyclizing, EC 4.6.1.1, 4.6.1.2
   GTP => cGMP + PPi  (cytosol)
   Genes: (GUCY1B1 and GUCY1A1) or GUCY2C or ADCY2 or GUCY2F or ADCY7 or GUCY2D or ADCY3 or ADCY10 or GUCY1A2 or ADCY8 or NPR2 or ADCY9 or ADCY1 or NPR1 or ADCY6
   Evidence: PMID 11952099

42. Guanosine 3',5'-cyclic phosphate 5'-nucleotidohydrolase, EC 3.1.4.17, 3.1.4.35
   cGMP + H2O => GMP + H+  (cytosol)
   Genes: PDE4A or PDE8A or PDE6C or PDE4C or COX7A2 or PDE8B or PDE4D or PDE1A or PDE1B or PDE11A or PDE6A or PDE6B or PDE5A or PDE6H or PDE3B or PDE1C or PDE9A or PDE7B or PDE3A or PDE4B or PDE6G or PDE2A
   Evidence: PMID 14604994

43. AMP aminohydrolase, EC 3.5.4.17, 3.5.4.6
   AMP + H2O => IMP + NH3  (cytosol)
   Genes: AMPD2 or AMPD1 or AMPD3
   Evidence: PMID 12482028, 7034783

44. AMP:diphosphate phospho-D-ribosyltransferase, EC 2.4.2.7
   adenine + PRPP => AMP + PPi  (cytosol)
   Genes: APRT
   Evidence: PMID 6778226, 692402

45. AMP:diphosphate phospho-D-ribosyltransferase, EC 2.4.2.7
   adenine + PRPP => AMP + PPi  (extracellular)
   Genes: APRT
   Evidence: PMID 6778226, 692402

46. GDP phosphohydrolase, EC 3.6.1.5, 3.6.1.6, 3.6.1.42
   GDP + H2O => GMP + H+ + Pi  (extracellular)
   Genes: ENTPD2 or ENTPD1 or ENTPD3 or CANT1 or ENTPD5 or ENTPD4 or ENTPD6
   Evidence: PMID 8529670

47. guanosine 5'-monophosphate phosphohydrolase, EC 3.1.3.5
   GMP + H2O => guanosine + Pi  (extracellular)
   Genes: ACP3 or NT5C2 or NT5C or NT5E or NT5M
   Evidence: PMID 10899995

48. ATP:GMP phosphotransferase, EC 2.7.4.8
   ADP + GDP <=> ATP + GMP  (mitochondria)
   Genes: GUK1
   Evidence: PMID 8663313

49. ATP:guanosine 5'-phosphotransferase, EC 2.7.1.73
   ADP + GMP + H+ => ATP + guanosine  (mitochondria)

50. GTP diphosphohydrolase (diphosphate-forming), EC 3.6.1.19, 3.6.1.8
   GTP + H2O => GMP + H+ + PPi  (cytosol)
   Genes: ITPA
   Evidence: PMID 11278832, 4310599

51. GTP:pyruvate 2-O-phosphotransferase, EC 2.7.1.40
   GDP + H+ + PEP => GTP + pyruvate  (cytosol)
   Genes: PKM or PKLR
   Evidence: PMID 1009117, 7154942

52. ITP phosphohydrolase, EC 3.6.1.5
   H2O + ITP => H+ + IDP + Pi  (extracellular)
   Genes: ENTPD1 or ENTPD3
   Evidence: PMID 15652174, 16752921, 17095758

53. 5-phosphoribosylamine:diphosphate phospho-alpha-D-ribosyltransferase (glutamate-amidating), EC 2.4.2.14
   glutamine + H2O + PRPP => 5-phosphoribosylamine + glutamate + PPi  (cytosol)
   Genes: PPAT
   Evidence: PMID 447621, 8380692

54. 5-Phospho-D-ribosylamine:glycine ligase (ADP-forming), EC 6.3.4.13
   5-phosphoribosylamine + ATP + glycine => ADP + GAR + H+ + Pi  (cytosol)
   Genes: GART
   Evidence: PMID 8299947

55. ITP:D-glucose 6-phosphotransferase, EC 2.7.1.1
   glucose + ITP => glucose-6-phosphate + H+ + IDP  (cytosol)
   Genes: HKDC1 or HK1 or HK2 or HK3
   Evidence: PMID 16906315, 7061426, 7150652, 8717435

56. ATP:IDP phosphotransferase, EC 2.7.4.6
   ADP + ITP <=> ATP + IDP  (cytosol)
   Genes: NME3 or NME4 or NME7 or NME6 or NME1 or NME2
   Evidence: PMID 11768308

57. ITP:D-fructose 6-phosphotransferase, EC 2.7.1.1
   fructose + ITP => fructose-6-phosphate + H+ + IDP  (cytosol)
   Genes: HKDC1 or HK1 or HK2 or HK3
   Evidence: PMID 16906315, 7061426, 7150652, 8717435

58. ITP:D-mannose 6-phosphotransferase, EC 2.7.1.1
   ITP + mannose => H+ + IDP + mannose-6-phosphate  (cytosol)
   Genes: HKDC1 or HK1 or HK2 or HK3
   Evidence: PMID 16906315, 7061426, 7150652, 8717435

59. ITP:D-glucosamine 6-phosphotransferase, EC 2.7.1.1
   glucosamine + ITP => glucosamine-6-phosphate + H+ + IDP  (cytosol)
   Genes: HKDC1 or HK1 or HK2 or HK3
   Evidence: PMID 16906315, 7061426, 7150652, 8717435

60. 2'-deoxycytidine diphosphate:oxidized-thioredoxin 2'-oxidoreductase, EC 1.17.4.1
   CDP + thioredoxin => dCDP + H2O + oxidized thioredoxin  (cytosol)
   Genes: RRM2B and TXN2 and RRM1 and RRM2
   Evidence: PMID 6121703, 8074691

61. Deoxyadenosine:orthophosphate ribosyltransferase, EC 2.4.2.1, 2.4.2.4
   2-deoxy-D-ribose-1-phosphate + adenine <=> deoxyadenosine + Pi  (cytosol)
   Genes: PNP
   Evidence: PMID 2301, 37803

62. deoxyadenosine aminohydrolase, EC 3.5.4.4
   deoxyadenosine + H2O => deoxyinosine + NH3  (cytosol)
   Genes: ADA2 or ADA
   Evidence: PMID 12381379, 4625871, 9388

63. 1-(5-phospho-D-ribosyl)-5-amino-4-imidazolecarboxylate carboxy-lyase, EC 4.1.1.21
   5-phosphoribosyl-4-carboxy-5-aminoimidazole + H+ <=> AIR + CO2  (cytosol)
   Genes: PAICS
   Evidence: PMID 4772278

64. 5'-Phosphoribosylformylglycinamide:L-glutamine amido-ligase (ADP-forming), EC 6.3.5.3
   ATP + glutamine + H2O + N-formyl-GAR => 5-phosphoribosylformylglycinamidine + ADP + glutamate + H+ + Pi  (cytosol)
   Genes: PFAS
   Evidence: PMID 6722784

65. 2-(Formamido)-N1-(5-phosphoribosyl)acetamidine cyclo-ligase (ADP-forming), EC 6.3.3.1
   5-phosphoribosylformylglycinamidine + ATP => ADP + AIR + 2 H+ + Pi  (cytosol)
   Genes: GART
   Evidence: PMID 4084560

66. 1-(5-Phosphoribosyl)-5-amino-4-carboxyimidazole:L-aspartate ligase (ADP-forming), EC 6.3.2.6
   5-phosphoribosyl-4-carboxy-5-aminoimidazole + aspartate + ATP => ADP + H+ + Pi + SAICAR  (cytosol)
   Genes: PAICS
   Evidence: PMID 17224163

67. 1-(5'-Phosphoribosyl)-5-amino-4-(N-succinocarboxamide)-imidazole AMP-lyase, EC 4.3.2.2
   AICAR + fumarate <=> SAICAR  (cytosol)
   Genes: TNRC6B or ADSL
   Evidence: PMID 1872474

68. 10-Formyltetrahydrofolate:5'-phosphoribosyl-5-amino-4-imidazolecarboxamide formyltransferase, EC 2.1.2.3
   10-formyl-THF + AICAR <=> FAICAR + THF  (cytosol)
   Genes: ATIC
   Evidence: PMID 11381136

69. GTP:uridine 5'-phosphotransferase, EC 2.7.1.48
   GTP + uridine => GDP + H+ + UMP  (cytosol)
   Genes: UCK2 or UCKL1

70. MAR06603, EC 1.11.1.7
   H2O2 + urate <=> alloxan + 2 H+ + urea  (extracellular)
   Genes: PRDX6 or EPX or PXDN or LPO
   Evidence: PMID 10600166

71. ADP-ribose ribophosphohydrolase, EC 3.6.1.13, 3.6.1.53
   ADP-ribose + H2O => AMP + 2 H+ + ribose-5-phosphate  (cytosol)
   Genes: ADPRM or NUDT9

72. Hypoxanthine:oxygen oxidoreductase, EC 1.17.3.2
   FAD + H2O + hypoxanthine => FADH2 + xanthine  (peroxisome)
   Genes: XDH

73. xanthine:NAD+ oxidoreductase, EC 1.17.1.4
   H2O + NAD+ + xanthine => H+ + NADH + urate  (peroxisome)
   Genes: XDH
   Evidence: PMID 11246119, 12632927

74. Xanthine:oxygen oxidoreductase, EC 1.17.3.2
   FAD + H2O + xanthine => FADH2 + urate  (peroxisome)
   Genes: XDH
   Evidence: PMID 16087479, 1643670, 16756494, 18600557, 8343533

75. ATP:GDP phosphotransferase, EC 2.7.4.6
   ADP + GTP <=> ATP + GDP  (cytosol)
   Genes: NME3 or NME4 or NME7 or NME6 or NME1 or NME2
   Evidence: PMID 11768308

76. ATP:GDP phosphotransferase, EC 2.7.4.6
   ADP + GTP <=> ATP + GDP  (mitochondria)
   Genes: NME3 or NME4 or NME7 or NME6 or NME1 or NME2
   Evidence: PMID 11768308

77. ATP:dADP phosphotransferase, EC 2.7.4.6
   ADP + dATP => ATP + dADP  (mitochondria)
   Genes: NME3 or NME4 or NME7 or NME6 or NME1 or NME2
   Evidence: PMID 11768308

78. ATP:dGDP phosphotransferase, EC 2.7.4.6
   ADP + dGTP => ATP + dGDP  (mitochondria)
   Genes: NME3 or NME4 or NME7 or NME6 or NME1 or NME2
   Evidence: PMID 11768308, 2546816, 2832402

79. dATP:pyruvate 2-O-phosphotransferase, EC 2.7.1.40
   dADP + H+ + PEP => dATP + pyruvate  (cytosol)
   Genes: PKM or PKLR
   Evidence: PMID 1009117, 7154942

80. dATP:D-glucose 6-phosphotransferase, EC 2.7.1.1
   dATP + glucose => dADP + glucose-6-phosphate + H+  (cytosol)
   Genes: HKDC1 or HK1 or HK2 or HK3
   Evidence: PMID 16906315, 7061426, 7150652, 8717435

81. ATP:dAMP phosphotransferase, EC 2.7.4.11, 2.7.4.3
   ADP + dADP <=> ATP + dAMP  (cytosol)
   Genes: AK2 or ACADVL or AK6 or ACOX3 or AK1 or ACADM or ACAD8 or AK5 or AK4
   Evidence: PMID 11768308

82. 2'-deoxyadenosine 5'-monophosphate phosphohydrolase, EC 3.1.3.5
   dAMP + H2O => deoxyadenosine + Pi  (cytosol)
   Genes: ACP3 or NT5C2 or NT5C or NT5E or NT5M
   Evidence: PMID 11690631, 17405878, 6284244, 7999131

83. ATP:dADP phosphotransferase, EC 2.7.4.6
   ADP + dATP <=> ATP + dADP  (cytosol)
   Genes: NME3 or NME4 or NME7 or NME6 or NME1 or NME2
   Evidence: PMID 11768308

84. dATP:D-fructose 6-phosphotransferase, EC 2.7.1.1
   dATP + fructose => dADP + fructose-6-phosphate + H+  (cytosol)
   Genes: HKDC1 or HK1 or HK2 or HK3
   Evidence: PMID 16906315, 7061426, 7150652, 8717435

85. dATP:D-mannose 6-phosphotransferase, EC 2.7.1.1
   dATP + mannose => dADP + H+ + mannose-6-phosphate  (cytosol)
   Genes: HKDC1 or HK1 or HK2 or HK3
   Evidence: PMID 16906315, 7061426, 7150652, 8717435

86. dATP:D-glucosamine 6-phosphotransferase, EC 2.7.1.1
   dATP + glucosamine => dADP + glucosamine-6-phosphate + H+  (cytosol)
   Genes: HKDC1 or HK1 or HK2 or HK3
   Evidence: PMID 16906315, 7061426, 7150652, 8717435

87. dGTP:pyruvate 2-O-phosphotransferase, EC 2.7.1.40
   dGDP + H+ + PEP => dGTP + pyruvate  (cytosol)
   Genes: PKM or PKLR
   Evidence: PMID 1009117, 7154942

88. ATP:dGDP phosphotransferase, EC 2.7.4.6
   ADP + dGTP <=> ATP + dGDP  (cytosol)
   Genes: NME3 or NME4 or NME7 or NME6 or NME1 or NME2
   Evidence: PMID 11768308, 2546816, 2832402

Genes: ENTPD2, ENTPD1, ENTPD3, CANT1, ENTPD5, ENTPD4, ENTPD6, GUCY1B1, GUCY1A1, GUCY2C, ADCY2, GUCY2F, ADCY7, GUCY2D, ADCY3, ADCY10, GUCY1A2, ADCY8, NPR2, ADCY9, ADCY1, NPR1, ADCY6, AK2, AK6, AK1, AK5, AK4, ACP3, NT5C2, NT5C, NT5E, NT5M, ADK, DCK, PDE4A, PDE8A, PDE6C, PDE4C, COX7A2, PDE8B, PDE4D, PDE1A, PDE1B, PDE11A, PDE6A, PDE6B, PDE5A, PDE6H, PDE3B, PDE1C, PDE9A, PDE7B, PDE3A, PDE4B, PDE6G, PDE2A, GUK1, ATIC, IMPDH1, IMPDH2, ADSS2, GMPS, AMPD2, AMPD1, AMPD3, APRT, ITPA, PKM, PKLR, PPAT, TNRC6B, ADSL, HPRT1, GMPR2, GMPR, ACADVL, ACOX3, ACADM, ACAD8, ADA2, ADA, HKDC1, HK1, HK2, HK3, XDH, PNP, DGUOK, RRM2B, TXN2, RRM1, RRM2, GART, PAICS, PFAS, UCK2, UCKL1, PRDX6, EPX, PXDN, LPO, ADPRM, NUDT9, NME3, NME4, NME7, NME6, NME1, NME2

Subsystem: Purine metabolism